Glycerophospholipid metabolism in Desulfomicrobium orale DSM 12838
Subsystem of EMBL GEMs Desulfomicrobium orale DSM 12838, a genome-scale metabolic model of Desulfomicrobium orale DSM 12838. It holds 123 reactions and 17 genes.
The model file names no subsystems; reactions are grouped by the subsystem or pathway that their identifiers have in BiGG, VMH, KEGG or MetaCyc, so a group may be only a fragment of its pathway.

1. 2-acyl-glycerophospho-ethanolamine acyltransferase (n-C16:0), EC 2.3.1.40
   2-Acyl-sn-glycero-3-phosphoethanolamine (n-C16:0) + ATP + Hexadecanoate (n-C16:0) -> AMP + Phosphatidylethanolamine (dihexadecanoyl, n-C16:0) + Diphosphate  (cytosol)
   Genes: WP_066608939.1 or WP_083517963.1

2. 2-acyl-glycerophospho-ethanolamine acyltransferase (n-C18:0), EC 2.3.1.40
   2-Acyl-sn-glycero-3-phosphoethanolamine (n-C18:0) + ATP + Octadecanoate (n-C18:0) -> AMP + Phosphatidylethanolamine (dioctadecanoyl, n-C18:0) + Diphosphate  (cytosol)
   Genes: WP_066608939.1 or WP_083517963.1

3. Acyl-(acyl carrier protein):phosphate acyltransferase (C12:0)
   Dodecanoyl-ACP (n-C12:0ACP) + H+ + Phosphate -> Acyl carrier protein + Dodecanoly-phosphate (n-C12:0)  (cytosol)
   Genes: WP_066604862.1

4. Acyl-phosphate:glycerol-3-phosphate acyltransferase (C12:0)
   Dodecanoly-phosphate (n-C12:0) + Glycerol 3-phosphate -> 1-dodecanoyl-sn-glycerol 3-phosphate + H+ + Phosphate  (cytosol)
   Genes: WP_066603032.1

5. 1-tetradecanoyl-sn-glycerol 3-phosphate O-acyltransferase (n-C12:0), EC 2.3.1.51
   1-dodecanoyl-sn-glycerol 3-phosphate + Dodecanoyl-ACP (n-C12:0ACP) -> Acyl carrier protein + 1,2-didodecanoyl-sn-glycerol 3-phosphate  (cytosol)
   Genes: WP_066604809.1

6. CDP-diacylglycerol synthetase (n-C12:0), EC 2.7.7.41
   CTP + H+ + 1,2-didodecanoyl-sn-glycerol 3-phosphate -> CDP-1,2-didodecanoylglycerol + Diphosphate  (cytosol)
   Genes: WP_066603699.1 or WP_066605916.1 or WP_066607440.1

7. Phosphatidylglycerol synthase (n-C12:0), EC 2.7.8.5
   CDP-1,2-didodecanoylglycerol + Glycerol 3-phosphate -> CMP + H+ + Phosphatidylglycerophosphate (didodecanoyl, n-C12:0)  (cytosol)
   Genes: WP_066606203.1

8. Phosphatidylglycerol phosphate phosphatase (n-C14:0), EC 3.1.3.27
   H2O + Phosphatidylglycerophosphate (didodecanoyl, n-C12:0) -> Phosphatidylglycerol (didodecanoyl, n-C12:0) + Phosphate  (cytosol)
   Genes: WP_066605206.1

9. Phosphatidylserine syntase (n-C12:0), EC 2.7.8.8
   CDP-1,2-didodecanoylglycerol + L-Serine -> CMP + H+ + Phosphatidylserine (didodecanoyl, n-C12:0)  (cytosol)
   Genes: WP_066607808.1

10. Phosphatidylserine decarboxylase (n-C12:0), EC 4.1.1.65
   H+ + Phosphatidylserine (didodecanoyl, n-C12:0) -> CO2 + Phosphatidylethanolamine (didodecanoyl, n-C12:0)  (cytosol)
   Genes: WP_066607811.1

11. Acyl-(acyl carrier protein):phosphate acyltransferase (C14:0)
   H+ + Myristoyl-ACP (n-C14:0ACP) + Phosphate -> Acyl carrier protein + Tetradecanoyl-phosphate (n-C14:0)  (cytosol)
   Genes: WP_066604862.1

12. Acyl-phosphate:glycerol-3-phosphate acyltransferase (C14:0)
   Glycerol 3-phosphate + Tetradecanoyl-phosphate (n-C14:0) -> 1-tetradecanoyl-sn-glycerol 3-phosphate + H+ + Phosphate  (cytosol)
   Genes: WP_066603032.1

13. 1-tetradecanoyl-sn-glycerol 3-phosphate O-acyltransferase (n-C14:0), EC 2.3.1.51
   1-tetradecanoyl-sn-glycerol 3-phosphate + Myristoyl-ACP (n-C14:0ACP) -> Acyl carrier protein + 1,2-ditetradecanoyl-sn-glycerol 3-phosphate  (cytosol)
   Genes: WP_066604809.1

14. CDP-diacylglycerol synthetase (n-C14:0), EC 2.7.7.41
   CTP + H+ + 1,2-ditetradecanoyl-sn-glycerol 3-phosphate -> CDP-1,2-ditetradecanoylglycerol + Diphosphate  (cytosol)
   Genes: WP_066603699.1 or WP_066605916.1 or WP_066607440.1

15. Phosphatidylglycerol synthase (n-C14:0)
   CDP-1,2-ditetradecanoylglycerol + Glycerol 3-phosphate -> CMP + H+ + Phosphatidylglycerophosphate (ditetradecanoyl, n-C14:0)  (cytosol)
   Genes: WP_066606203.1

16. Phosphatidylglycerol phosphate phosphatase (n-C14:0)
   H2O + Phosphatidylglycerophosphate (ditetradecanoyl, n-C14:0) -> Phosphatidylglycerol (ditetradecanoyl, n-C14:0) + Phosphate  (cytosol)
   Genes: WP_066605206.1

17. Phosphatidylserine syntase (n-C14:0)
   CDP-1,2-ditetradecanoylglycerol + L-Serine -> CMP + H+ + Phosphatidylserine (ditetradecanoyl, n-C14:0)  (cytosol)
   Genes: WP_066607808.1

18. Phosphatidylserine decarboxylase (n-C14:0)
   H+ + Phosphatidylserine (ditetradecanoyl, n-C14:0) -> CO2 + Phosphatidylethanolamine (ditetradecanoyl, n-C14:0)  (cytosol)
   Genes: WP_066607811.1

19. Acyl-(acyl carrier protein):phosphate acyltransferase (C14:1)
   H+ + Phosphate + Cis-tetradec-7-enoyl-[acyl-carrier protein] (n-C14:1) -> Acyl carrier protein + Tetradecanoyl-phosphate (n-C14:1)  (cytosol)
   Genes: WP_066604862.1

20. Acyl-phosphate:glycerol-3-phosphate acyltransferase (C14:1)
   Glycerol 3-phosphate + Tetradecanoyl-phosphate (n-C14:1) -> 1-tetradec-7-enoyl-sn-glycerol 3-phosphate + H+ + Phosphate  (cytosol)
   Genes: WP_066603032.1

21. 1-tetradec-7-enoyl-sn-glycerol 3-phosphate O-acyltransferase (n-C14:1), EC 2.3.1.51
   1-tetradec-7-enoyl-sn-glycerol 3-phosphate + Cis-tetradec-7-enoyl-[acyl-carrier protein] (n-C14:1) -> Acyl carrier protein + 1,2-ditetradec-7-enoyl-sn-glycerol 3-phosphate  (cytosol)
   Genes: WP_066604809.1

22. CDP-diacylglycerol synthetase (n-C14:1), EC 2.7.7.41
   CTP + H+ + 1,2-ditetradec-7-enoyl-sn-glycerol 3-phosphate -> CDP-1,2-ditetradec-7-enoylglycerol + Diphosphate  (cytosol)
   Genes: WP_066603699.1 or WP_066607440.1

23. Phosphatidylglycerol synthase (n-C14:1)
   CDP-1,2-ditetradec-7-enoylglycerol + Glycerol 3-phosphate -> CMP + H+ + Phosphatidylglycerophosphate (ditetradec-7-enoyl, n-C14:1)  (cytosol)
   Genes: WP_066606203.1

24. Phosphatidylglycerol phosphate phosphatase (n-C14:1)
   H2O + Phosphatidylglycerophosphate (ditetradec-7-enoyl, n-C14:1) -> Phosphatidylglycerol (ditetradec-7-enoyl, n-C14:1) + Phosphate  (cytosol)
   Genes: WP_066605206.1

25. Phosphatidylserine syntase (n-C14:1)
   CDP-1,2-ditetradec-7-enoylglycerol + L-Serine -> CMP + H+ + Phosphatidylserine (ditetradec-7-enoyl, n-C14:1)  (cytosol)
   Genes: WP_066607808.1

26. Phosphatidylserine decarboxylase (n-C14:1)
   H+ + Phosphatidylserine (ditetradec-7-enoyl, n-C14:1) -> CO2 + Phosphatidylethanolamine (ditetradec-7-enoyl, n-C14:1)  (cytosol)
   Genes: WP_066607811.1

27. Acyl-(acyl carrier protein):phosphate acyltransferase (C16:0)
   H+ + Palmitoyl-ACP (n-C16:0ACP) + Phosphate -> Acyl carrier protein + Hexadecanoyl-phosphate (n-C16:0)  (cytosol)
   Genes: WP_066604862.1

28. Acyl-phosphate:glycerol-3-phosphate acyltransferase (C16:0)
   Glycerol 3-phosphate + Hexadecanoyl-phosphate (n-C16:0) -> 1-hexadecanoyl-sn-glycerol 3-phosphate + H+ + Phosphate  (cytosol)
   Genes: WP_066603032.1

29. 1-hexadecanoyl-sn-glycerol 3-phosphate O-acyltransferase (n-C16:0), EC 2.3.1.51
   1-hexadecanoyl-sn-glycerol 3-phosphate + Palmitoyl-ACP (n-C16:0ACP) -> Acyl carrier protein + 1,2-dihexadecanoyl-sn-glycerol 3-phosphate  (cytosol)
   Genes: WP_066603196.1 or WP_066604809.1

30. CDP-diacylglycerol synthetase (n-C16:0), EC 2.7.7.41
   CTP + H+ + 1,2-dihexadecanoyl-sn-glycerol 3-phosphate -> CDP-1,2-dihexadecanoylglycerol + Diphosphate  (cytosol)
   Genes: WP_066603699.1 or WP_066605916.1 or WP_066607440.1

31. Phosphatidylglycerol synthase (n-C16:0), EC 2.7.8.5
   CDP-1,2-dihexadecanoylglycerol + Glycerol 3-phosphate -> CMP + H+ + Phosphatidylglycerophosphate (dihexadecanoyl, n-C16:0)  (cytosol)
   Genes: WP_066606203.1

32. Phosphatidylglycerol phosphate phosphatase (n-C16:0), EC 3.1.3.27
   H2O + Phosphatidylglycerophosphate (dihexadecanoyl, n-C16:0) -> Phosphatidylglycerol (dihexadecanoyl, n-C16:0) + Phosphate  (cytosol)
   Genes: WP_066605206.1

33. Phosphatidylserine syntase (n-C16:0), EC 2.7.8.8
   CDP-1,2-dihexadecanoylglycerol + L-Serine -> CMP + H+ + Phosphatidylserine (dihexadecanoyl, n-C16:0)  (cytosol)
   Genes: WP_066607808.1

34. Phosphatidylserine decarboxylase (n-C16:0), EC 4.1.1.65
   H+ + Phosphatidylserine (dihexadecanoyl, n-C16:0) -> CO2 + Phosphatidylethanolamine (dihexadecanoyl, n-C16:0)  (cytosol)
   Genes: WP_066607811.1

35. Acyl-(acyl carrier protein):phosphate acyltransferase (C16:1)
   H+ + Cis-hexadec-9-enoyl-[acyl-carrier protein] (n-C16:1) + Phosphate -> Acyl carrier protein + Hexadecanoyl-phosphate (n-C16:1)  (cytosol)
   Genes: WP_066604862.1

36. Acyl-phosphate:glycerol-3-phosphate acyltransferase (C16:1)
   Glycerol 3-phosphate + Hexadecanoyl-phosphate (n-C16:1) -> 1-hexadec-9-enoyl-sn-glycerol 3-phosphate + H+ + Phosphate  (cytosol)
   Genes: WP_066603032.1

37. 1-hexadec-7-enoyl-sn-glycerol 3-phosphate O-acyltransferase (n-C16:1), EC 2.3.1.51
   1-hexadec-9-enoyl-sn-glycerol 3-phosphate + Cis-hexadec-9-enoyl-[acyl-carrier protein] (n-C16:1) -> Acyl carrier protein + 1,2-dihexadec-9-enoyl-sn-glycerol 3-phosphate  (cytosol)
   Genes: WP_066604809.1

38. CDP-diacylglycerol synthetase (n-C16:1), EC 2.7.7.41
   CTP + H+ + 1,2-dihexadec-9-enoyl-sn-glycerol 3-phosphate -> CDP-1,2-dihexadec-9-enoylglycerol + Diphosphate  (cytosol)
   Genes: WP_066603699.1 or WP_066605916.1 or WP_066607440.1

39. Phosphatidylglycerol synthase (n-C16:1), EC 2.7.8.5
   CDP-1,2-dihexadec-9-enoylglycerol + Glycerol 3-phosphate -> CMP + H+ + Phosphatidylglycerophosphate (dihexadec-9-enoyl, n-C16:1)  (cytosol)
   Genes: WP_066606203.1

40. Phosphatidylglycerol phosphate phosphatase (n-C16:1), EC 3.1.3.27
   H2O + Phosphatidylglycerophosphate (dihexadec-9-enoyl, n-C16:1) -> Phosphatidylglycerol (dihexadec-9-enoyl, n-C16:1) + Phosphate  (cytosol)
   Genes: WP_066605206.1

41. Phosphatidylserine syntase (n-C16:1), EC 2.7.8.8
   CDP-1,2-dihexadec-9-enoylglycerol + L-Serine -> CMP + H+ + Phosphatidylserine (dihexadec-9-enoyl, n-C16:1)  (cytosol)
   Genes: WP_066607808.1

42. Phosphatidylserine decarboxylase (n-C16:1), EC 4.1.1.65
   H+ + Phosphatidylserine (dihexadec-9-enoyl, n-C16:1) -> CO2 + Phosphatidylethanolamine (dihexadec-9enoyl, n-C16:1)  (cytosol)
   Genes: WP_066607811.1

43. Acyl-(acyl carrier protein):phosphate acyltransferase (C18:0)
   H+ + Octadecanoyl-ACP (n-C18:0ACP) + Phosphate -> Acyl carrier protein + Octadecanoyl-phosphate (n-C18:0)  (cytosol)
   Genes: WP_066604862.1

44. Acyl-phosphate:glycerol-3-phosphate acyltransferase (C18:0)
   Glycerol 3-phosphate + Octadecanoyl-phosphate (n-C18:0) -> 1-octadecanoyl-sn-glycerol 3-phosphate + H+ + Phosphate  (cytosol)
   Genes: WP_066603032.1

45. 1-octadecanoyl-sn-glycerol 3-phosphate O-acyltransferase (n-C18:0), EC 2.3.1.51
   1-octadecanoyl-sn-glycerol 3-phosphate + Octadecanoyl-ACP (n-C18:0ACP) -> Acyl carrier protein + 1,2-dioctadecanoyl-sn-glycerol 3-phosphate  (cytosol)
   Genes: WP_066604809.1

46. CDP-diacylglycerol synthetase (n-C18:0), EC 2.7.7.41
   CTP + H+ + 1,2-dioctadecanoyl-sn-glycerol 3-phosphate -> CDP-1,2-dioctadecanoylglycerol + Diphosphate  (cytosol)
   Genes: WP_066603699.1 or WP_066605916.1 or WP_066607440.1

47. Phosphatidylglycerol synthase (n-C18:0), EC 2.7.8.5
   CDP-1,2-dioctadecanoylglycerol + Glycerol 3-phosphate -> CMP + H+ + Phosphatidylglycerophosphate (dioctadecanoyl, n-C18:0)  (cytosol)
   Genes: WP_066606203.1

48. Phosphatidylglycerol phosphate phosphatase (n-C18:0), EC 3.1.3.27
   H2O + Phosphatidylglycerophosphate (dioctadecanoyl, n-C18:0) -> Phosphatidylglycerol (dioctadecanoyl, n-C18:0) + Phosphate  (cytosol)
   Genes: WP_066605206.1

49. Phosphatidylserine syntase (n-C18:0), EC 2.7.8.8
   CDP-1,2-dioctadecanoylglycerol + L-Serine -> CMP + H+ + Phosphatidylserine (dioctadecanoyl, n-C18:0)  (cytosol)
   Genes: WP_066607808.1

50. Phosphatidylserine decarboxylase (n-C18:0), EC 4.1.1.65
   H+ + Phosphatidylserine (dioctadecanoyl, n-C18:0) -> CO2 + Phosphatidylethanolamine (dioctadecanoyl, n-C18:0)  (cytosol)
   Genes: WP_066607811.1

51. Acyl-(acyl carrier protein):phosphate acyltransferase (C18:1)
   H+ + Cis-octadec-11-enoyl-[acyl-carrier protein] (n-C18:1) + Phosphate -> Acyl carrier protein + Octadecanoyl-phosphate (n-C18:1)  (cytosol)
   Genes: WP_066604862.1

52. Acyl-phosphate:glycerol-3-phosphate acyltransferase (C18:1)
   Glycerol 3-phosphate + Octadecanoyl-phosphate (n-C18:1) -> 1-octadec-11-enoyl-sn-glycerol 3-phosphate + H+ + Phosphate  (cytosol)
   Genes: WP_066603032.1

53. 1-octadec-7-enoyl-sn-glycerol 3-phosphate O-acyltransferase (n-C18:1), EC 2.3.1.51
   1-octadec-11-enoyl-sn-glycerol 3-phosphate + Cis-octadec-11-enoyl-[acyl-carrier protein] (n-C18:1) -> Acyl carrier protein + 1,2-dioctadec-11-enoyl-sn-glycerol 3-phosphate  (cytosol)
   Genes: WP_066604809.1

54. CDP-diacylglycerol synthetase (n-C18:1), EC 2.7.7.41
   CTP + H+ + 1,2-dioctadec-11-enoyl-sn-glycerol 3-phosphate -> CDP-1,2-dioctadec-11-enoylglycerol + Diphosphate  (cytosol)
   Genes: WP_066603699.1 or WP_066605916.1 or WP_066607440.1

55. Phosphatidylglycerol synthase (n-C18:1), EC 2.7.8.5
   CDP-1,2-dioctadec-11-enoylglycerol + Glycerol 3-phosphate -> CMP + H+ + Phosphatidylglycerophosphate (dioctadec-11-enoyl, n-C18:1)  (cytosol)
   Genes: WP_066606203.1

56. Phosphatidylglycerol phosphate phosphatase (n-C18:1), EC 3.1.3.27
   H2O + Phosphatidylglycerophosphate (dioctadec-11-enoyl, n-C18:1) -> Phosphatidylglycerol (dioctadec-11-enoyl, n-C18:1) + Phosphate  (cytosol)
   Genes: WP_066605206.1

57. Phosphatidylserine syntase (n-C18:1), EC 2.7.8.8
   CDP-1,2-dioctadec-11-enoylglycerol + L-Serine -> CMP + H+ + Phosphatidylserine (dioctadec-11-enoyl, n-C18:1)  (cytosol)
   Genes: WP_066607808.1

58. Phosphatidylserine decarboxylase (n-C18:1), EC 4.1.1.65
   H+ + Phosphatidylserine (dioctadec-11-enoyl, n-C18:1) -> CO2 + Phosphatidylethanolamine (dioctadec-11-enoyl, n-C18:1)  (cytosol)
   Genes: WP_066607811.1

59. Glycerophosphodiester phosphodiesterase (Glycerophosphocholine), EC 3.1.4.46
   Sn-Glycero-3-phosphocholine + H2O -> Choline + Glycerol 3-phosphate + H+  (cytosol)
   Genes: WP_083517936.1

60. Glycerol-3-phosphate dehydrogenase (NAD), EC 1.1.1.94
   Glycerol 3-phosphate + NAD+ <-> Dihydroxyacetone phosphate + H+ + NADH  (cytosol)
   Genes: WP_066603125.1

61. Glycerophosphodiester phosphodiesterase (Glycerophosphocholine), EC 3.1.4.46
   Sn-Glycero-3-phosphocholine + H2O -> Choline + Glycerol 3-phosphate + H+  (periplasm)
   Genes: WP_083517936.1

62. Glycerophosphodiester phosphodiesterase (Glycerophosphoserine), EC 3.1.4.46
   Glycerophosphoserine + H2O -> Glycerol 3-phosphate + H+ + L-Serine  (cytosol)
   Genes: WP_083517936.1

63. Glycerophosphodiester phosphodiesterase (Glycerophosphoserine), EC 3.1.4.46
   Glycerophosphoserine + H2O -> Glycerol 3-phosphate + H+ + L-Serine  (periplasm)
   Genes: WP_083517936.1

64. Glycerophosphodiester phosphodiesterase (Glycerophosphoglycerol), EC 3.1.4.46
   Glycerophosphoglycerol + H2O -> Glycerol + Glycerol 3-phosphate + H+  (periplasm)
   Genes: WP_083517936.1

65. Cardiolipin synthase (periplasmic, n-C12:0)
   2 Phosphatidylglycerol (didodecanoyl, n-C12:0) <-> Cardiolipin (tetradodecanoyl, n-C12:0) + Glycerol  (periplasm)
   Genes: WP_066603427.1

66. Cardiolipin hydrolase (periplasm, n-C12:0)
   Cardiolipin (tetradodecanoyl, n-C12:0) + H2O -> H+ + 1,2-didodecanoyl-sn-glycerol 3-phosphate + Phosphatidylglycerol (didodecanoyl, n-C12:0)  (periplasm)

67. Phospholipase A2 (phosphatidate, n-C12:0) (periplasm), EC 3.1.1.4
   H2O + 1,2-didodecanoyl-sn-glycerol 3-phosphate -> 1-dodecanoyl-sn-glycerol 3-phosphate + Dodecanoate (n-C12:0) + H+  (periplasm)

68. Lysophospholipase L1 (2-acylglycerophosphotidate, n-C12:0) (periplasm), EC 3.1.1.5
   1-dodecanoyl-sn-glycerol 3-phosphate + H2O -> Dodecanoate (n-C12:0) + Glycerol 3-phosphate + H+  (periplasm)
   Genes: WP_066608972.1

69. Phospholipase A1 (phosphatidylglycerol, n-C12:0) (periplasm)
   H2O + Phosphatidylglycerol (didodecanoyl, n-C12:0) -> 2-Acyl-sn-glycero-3-phosphoglycerol (n-C12:0) + Dodecanoate (n-C12:0) + H+  (periplasm)

70. Cardiolipin synthase (periplasmic, n-C14:0)
   2 Phosphatidylglycerol (ditetradecanoyl, n-C14:0) <-> Cardiolipin (tetratetradecanoyl, n-C14:0) + Glycerol  (periplasm)
   Genes: WP_066603427.1

71. Cardiolipin hydrolase (periplasm, n-C14:0)
   Cardiolipin (tetratetradecanoyl, n-C14:0) + H2O -> H+ + 1,2-ditetradecanoyl-sn-glycerol 3-phosphate + Phosphatidylglycerol (ditetradecanoyl, n-C14:0)  (periplasm)

72. Phospholipase A2 (phosphatidate, n-C14:0) (periplasm), EC 3.1.1.4
   H2O + 1,2-ditetradecanoyl-sn-glycerol 3-phosphate -> 1-tetradecanoyl-sn-glycerol 3-phosphate + H+ + Tetradecanoate (n-C14:0)  (periplasm)

73. Lysophospholipase L1 (2-acylglycerophosphotidate, n-C14:0) (periplasm), EC 3.1.1.5
   1-tetradecanoyl-sn-glycerol 3-phosphate + H2O -> Glycerol 3-phosphate + H+ + Tetradecanoate (n-C14:0)  (periplasm)
   Genes: WP_066608972.1

74. Cardiolipin synthase (periplasmic, n-C14:1)
   2 Phosphatidylglycerol (ditetradec-7-enoyl, n-C14:1) <-> Cardiolipin (tetratetradec-7-enoyl, n-C14:1) + Glycerol  (periplasm)
   Genes: WP_066603427.1

75. Cardiolipin hydrolase (periplasm, n-C14:1)
   Cardiolipin (tetratetradec-7-enoyl, n-C14:1) + H2O -> H+ + 1,2-ditetradec-7-enoyl-sn-glycerol 3-phosphate + Phosphatidylglycerol (ditetradec-7-enoyl, n-C14:1)  (periplasm)

76. Phospholipase A2 (phosphatidate, n-C14:1) (periplasm), EC 3.1.1.4
   H2O + 1,2-ditetradec-7-enoyl-sn-glycerol 3-phosphate -> 1-tetradec-7-enoyl-sn-glycerol 3-phosphate + H+ + Tetradecenoate (n-C14:1)  (periplasm)

77. Lysophospholipase L1 (2-acylglycerophosphotidate, n-C14:1) (periplasm), EC 3.1.1.5
   1-tetradec-7-enoyl-sn-glycerol 3-phosphate + H2O -> Glycerol 3-phosphate + H+ + Tetradecenoate (n-C14:1)  (periplasm)
   Genes: WP_066608972.1

78. Cardiolipin synthase (periplasmic, n-C16:0)
   2 Phosphatidylglycerol (dihexadecanoyl, n-C16:0) <-> Cardiolipin (tetrahexadecanoyl, n-C16:0) + Glycerol  (periplasm)
   Genes: WP_066603427.1

79. Cardiolipin hydrolase (periplasm, n-C16:0)
   Cardiolipin (tetrahexadecanoyl, n-C16:0) + H2O -> H+ + 1,2-dihexadecanoyl-sn-glycerol 3-phosphate + Phosphatidylglycerol (dihexadecanoyl, n-C16:0)  (periplasm)

80. Phospholipase A2 (phosphatidate, n-C16:0) (periplasm), EC 3.1.1.4
   H2O + 1,2-dihexadecanoyl-sn-glycerol 3-phosphate -> 1-hexadecanoyl-sn-glycerol 3-phosphate + H+ + Hexadecanoate (n-C16:0)  (periplasm)

81. Lysophospholipase L1 (2-acylglycerophosphotidate, n-C16:0) (periplasm), EC 3.1.1.5
   1-hexadecanoyl-sn-glycerol 3-phosphate + H2O -> Glycerol 3-phosphate + H+ + Hexadecanoate (n-C16:0)  (periplasm)
   Genes: WP_066608972.1

82. Cardiolipin synthase (periplasmic, n-C16:1)
   2 Phosphatidylglycerol (dihexadec-9-enoyl, n-C16:1) <-> Cardiolipin (tetrahexadec-9-enoyl, n-C16:1) + Glycerol  (periplasm)
   Genes: WP_066603427.1

83. Cardiolipin hydrolase (periplasm, n-C16:1)
   Cardiolipin (tetrahexadec-9-enoyl, n-C16:1) + H2O -> H+ + 1,2-dihexadec-9-enoyl-sn-glycerol 3-phosphate + Phosphatidylglycerol (dihexadec-9-enoyl, n-C16:1)  (periplasm)

84. Phospholipase A2 (phosphatidate, n-C16:1) (periplasm)
   H2O + 1,2-dihexadec-9-enoyl-sn-glycerol 3-phosphate -> 1-hexadec-9-enoyl-sn-glycerol 3-phosphate + H+ + Hexadecenoate (n-C16:1)  (periplasm)

85. Lysophospholipase L1 (2-acylglycerophosphotidate, n-C16:1) (periplasm)
   1-hexadec-9-enoyl-sn-glycerol 3-phosphate + H2O -> Glycerol 3-phosphate + H+ + Hexadecenoate (n-C16:1)  (periplasm)
   Genes: WP_066608972.1

86. Cardiolipin synthase (periplasmic, n-C18:0)
   2 Phosphatidylglycerol (dioctadecanoyl, n-C18:0) <-> Cardiolipin (tetraoctadecanoyl, n-C18:0) + Glycerol  (periplasm)
   Genes: WP_066603427.1

87. Cardiolipin hydrolase (periplasm, n-C18:0)
   Cardiolipin (tetraoctadecanoyl, n-C18:0) + H2O -> H+ + 1,2-dioctadecanoyl-sn-glycerol 3-phosphate + Phosphatidylglycerol (dioctadecanoyl, n-C18:0)  (periplasm)

88. Phospholipase A2 (phosphatidate, n-C18:0) (periplasm), EC 3.1.1.4
   H2O + 1,2-dioctadecanoyl-sn-glycerol 3-phosphate -> 1-octadecanoyl-sn-glycerol 3-phosphate + H+ + Octadecanoate (n-C18:0)  (periplasm)

89. Lysophospholipase L1 (2-acylglycerophosphotidate, n-C18:0) (periplasm), EC 3.1.1.5
   1-octadecanoyl-sn-glycerol 3-phosphate + H2O -> Glycerol 3-phosphate + H+ + Octadecanoate (n-C18:0)  (periplasm)
   Genes: WP_066608972.1

90. Cardiolipin synthase (periplasmic, n-C18:1)
   2 Phosphatidylglycerol (dioctadec-11-enoyl, n-C18:1) <-> Cardiolipin (tetraoctadec-11-enoyl, n-C18:1) + Glycerol  (periplasm)
   Genes: WP_066603427.1

91. Cardiolipin hydrolase (periplasm, n-C18:1)
   Cardiolipin (tetraoctadec-11-enoyl, n-C18:1) + H2O -> H+ + 1,2-dioctadec-11-enoyl-sn-glycerol 3-phosphate + Phosphatidylglycerol (dioctadec-11-enoyl, n-C18:1)  (periplasm)

92. Phospholipase A2 (phosphatidate, n-C18:1) (periplasm)
   H2O + 1,2-dioctadec-11-enoyl-sn-glycerol 3-phosphate -> 1-octadec-11-enoyl-sn-glycerol 3-phosphate + H+ + Octadecenoate (n-C18:1)  (periplasm)

93. Lysophospholipase L1 (2-acylglycerophosphotidate, n-C18:1) (periplasm)
   1-octadec-11-enoyl-sn-glycerol 3-phosphate + H2O -> Glycerol 3-phosphate + H+ + Octadecenoate (n-C18:1)  (periplasm)
   Genes: WP_066608972.1

94. Lysophospholipase L2 (2-acylglycerophosphoethanolamine, n-C12:0)
   2-Acyl-sn-glycero-3-phosphoethanolamine (n-C12:0) + H2O -> Dodecanoate (n-C12:0) + Sn-Glycero-3-phosphoethanolamine + H+  (cytosol)

95. 2-acyl-glycerophospho-ethanolamine acyltransferase (n-C12:0)
   2-Acyl-sn-glycero-3-phosphoethanolamine (n-C12:0) + ATP + Dodecanoate (n-C12:0) -> AMP + Phosphatidylethanolamine (didodecanoyl, n-C12:0) + Diphosphate  (cytosol)
   Genes: WP_066608939.1 or WP_083517963.1

96. 2-acyl-glycerophospho-glycerol acyltransferase (n-C12:0)
   2-Acyl-sn-glycero-3-phosphoglycerol (n-C12:0) + ATP + Dodecanoate (n-C12:0) -> AMP + Phosphatidylglycerol (didodecanoyl, n-C12:0) + Diphosphate  (cytosol)
   Genes: WP_066608939.1 or WP_083517963.1

97. Glycerophosphodiester phosphodiesterase (Glycerophosphoethanolamine), EC 3.1.4.46
   Sn-Glycero-3-phosphoethanolamine + H2O -> Ethanolamine + Glycerol 3-phosphate + H+  (cytosol)
   Genes: WP_083517936.1

98. Lysophospholipase L2 (2-acylglycerophosphoethanolamine, n-C14:1)
   2-Acyl-sn-glycero-3-phosphoethanolamine (n-C14:1) + H2O -> Sn-Glycero-3-phosphoethanolamine + H+ + Tetradecenoate (n-C14:1)  (cytosol)

99. 2-acyl-glycerophospho-ethanolamine acyltransferase (n-C14:1)
   2-Acyl-sn-glycero-3-phosphoethanolamine (n-C14:1) + ATP + Tetradecenoate (n-C14:1) -> AMP + Phosphatidylethanolamine (ditetradec-7-enoyl, n-C14:1) + Diphosphate  (cytosol)
   Genes: WP_066608939.1 or WP_083517963.1

100. Lysophospholipase L2 (2-acylglycerophosphoethanolamine, n-C16:1)
   2-Acyl-sn-glycero-3-phosphoethanolamine (n-C16:1) + H2O -> Sn-Glycero-3-phosphoethanolamine + H+ + Hexadecenoate (n-C16:1)  (cytosol)

101. 2-acyl-glycerophospho-ethanolamine acyltransferase (n-C16:1)
   2-Acyl-sn-glycero-3-phosphoethanolamine (n-C16:1) + ATP + Hexadecenoate (n-C16:1) -> AMP + Phosphatidylethanolamine (dihexadec-9enoyl, n-C16:1) + Diphosphate  (cytosol)
   Genes: WP_066608939.1 or WP_083517963.1

102. Lysophospholipase L2 (2-acylglycerophosphoethanolamine, n-C18:1)
   2-Acyl-sn-glycero-3-phosphoethanolamine (n-C18:1) + H2O -> Sn-Glycero-3-phosphoethanolamine + H+ + Octadecenoate (n-C18:1)  (cytosol)

103. 2-acyl-glycerophospho-ethanolamine acyltransferase (n-C18:1)
   2-Acyl-sn-glycero-3-phosphoethanolamine (n-C18:1) + ATP + Octadecenoate (n-C18:1) -> AMP + Phosphatidylethanolamine (dioctadec-11-enoyl, n-C18:1) + Diphosphate  (cytosol)
   Genes: WP_066608939.1 or WP_083517963.1

104. Lysophospholipase L2 (2-acylglycerophosphoglycerol, n-C12:0)
   2-Acyl-sn-glycero-3-phosphoglycerol (n-C12:0) + H2O -> Dodecanoate (n-C12:0) + Glycerophosphoglycerol + H+  (cytosol)

105. Glycerophosphodiester phosphodiesterase (Glycerophosphoglycerol), EC 3.1.4.46
   Glycerophosphoglycerol + H2O -> Glycerol + Glycerol 3-phosphate + H+  (cytosol)
   Genes: WP_083517936.1

106. Phosphatidylglycerol phosphate phosphatase (periplasm, n-C14:0), EC 3.1.3.27
   H2O + Phosphatidylglycerophosphate (didodecanoyl, n-C12:0) -> Phosphatidylglycerol (didodecanoyl, n-C12:0) + Phosphate  (periplasm)
   Genes: WP_066605206.1

107. Phosphatidylglycerol phosphate phosphatase (periplasm, n-C14:0)
   H2O + Phosphatidylglycerophosphate (ditetradecanoyl, n-C14:0) -> Phosphatidylglycerol (ditetradecanoyl, n-C14:0) + Phosphate  (periplasm)
   Genes: WP_066605206.1

108. Phosphatidylglycerol phosphate phosphatase (periplasm, n-C14:1)
   H2O + Phosphatidylglycerophosphate (ditetradec-7-enoyl, n-C14:1) -> Phosphatidylglycerol (ditetradec-7-enoyl, n-C14:1) + Phosphate  (periplasm)
   Genes: WP_066605206.1

109. Phosphatidylglycerol phosphate phosphatase (periplasm, n-C16:0), EC 3.1.3.27
   H2O + Phosphatidylglycerophosphate (dihexadecanoyl, n-C16:0) -> Phosphatidylglycerol (dihexadecanoyl, n-C16:0) + Phosphate  (periplasm)
   Genes: WP_066605206.1

110. Phosphatidylglycerol phosphate phosphatase (periplasm, n-C16:1), EC 3.1.3.27
   H2O + Phosphatidylglycerophosphate (dihexadec-9-enoyl, n-C16:1) -> Phosphatidylglycerol (dihexadec-9-enoyl, n-C16:1) + Phosphate  (periplasm)
   Genes: WP_066605206.1

111. Phosphatidylglycerol phosphate phosphatase (periplasm, n-C18:0), EC 3.1.3.27
   H2O + Phosphatidylglycerophosphate (dioctadecanoyl, n-C18:0) -> Phosphatidylglycerol (dioctadecanoyl, n-C18:0) + Phosphate  (periplasm)
   Genes: WP_066605206.1

112. Phosphatidylglycerol phosphate phosphatase (periplasm, n-C18:1), EC 3.1.3.27
   H2O + Phosphatidylglycerophosphate (dioctadec-11-enoyl, n-C18:1) -> Phosphatidylglycerol (dioctadec-11-enoyl, n-C18:1) + Phosphate  (periplasm)
   Genes: WP_066605206.1

113. Phospholipase A1 (phosphatidylethanolamine, n-C12:0) (periplasm)
   H2O + Phosphatidylethanolamine (didodecanoyl, n-C12:0) -> 2-Acyl-sn-glycero-3-phosphoethanolamine (n-C12:0) + Dodecanoate (n-C12:0) + H+  (periplasm)

114. Phospholipase A1 (phosphatidylethanolamine, n-C14:1) (periplasm)
   H2O + Phosphatidylethanolamine (ditetradec-7-enoyl, n-C14:1) -> 2-Acyl-sn-glycero-3-phosphoethanolamine (n-C14:1) + H+ + Tetradecenoate (n-C14:1)  (periplasm)

115. Phospholipase A1 (phosphatidylethanolamine, n-C16:1) (periplasm)
   H2O + Phosphatidylethanolamine (dihexadec-9enoyl, n-C16:1) -> 2-Acyl-sn-glycero-3-phosphoethanolamine (n-C16:1) + H+ + Hexadecenoate (n-C16:1)  (periplasm)

116. Phospholipase A1 (phosphatidylethanolamine, n-C18:1) (periplasm)
   H2O + Phosphatidylethanolamine (dioctadec-11-enoyl, n-C18:1) -> 2-Acyl-sn-glycero-3-phosphoethanolamine (n-C18:1) + H+ + Octadecenoate (n-C18:1)  (periplasm)

117. Phospholipase A2 (phosphatidylethanolamine, n-C14:0) (periplasm)
   H2O + Phosphatidylethanolamine (ditetradecanoyl, n-C14:0) -> 1-Acyl-sn-glycero-3-phosphoethanolamine (n-C14:0) + H+ + Tetradecanoate (n-C14:0)  (periplasm)

118. Lysophospholipase L1 (2-acylglycerophosphoethanolamine, n-C14:0) (periplasm)
   1-Acyl-sn-glycero-3-phosphoethanolamine (n-C14:0) + H2O -> Sn-Glycero-3-phosphoethanolamine + H+ + Tetradecanoate (n-C14:0)  (periplasm)
   Genes: WP_066608972.1

119. Glycerophosphodiester phosphodiesterase (Glycerophosphoethanolamine), EC 3.1.4.46
   Sn-Glycero-3-phosphoethanolamine + H2O -> Ethanolamine + Glycerol 3-phosphate + H+  (periplasm)
   Genes: WP_083517936.1

120. Phospholipase A2 (phosphatidylethanolamine, n-C16:0) (periplasm)
   H2O + Phosphatidylethanolamine (dihexadecanoyl, n-C16:0) -> 1-Acyl-sn-glycero-3-phosphoethanolamine (n-C16:0) + H+ + Hexadecanoate (n-C16:0)  (periplasm)

121. Lysophospholipase L1 (2-acylglycerophosphoethanolamine, n-C16:0) (periplasm)
   1-Acyl-sn-glycero-3-phosphoethanolamine (n-C16:0) + H2O -> Sn-Glycero-3-phosphoethanolamine + H+ + Hexadecanoate (n-C16:0)  (periplasm)
   Genes: WP_066608972.1

122. Phospholipase A2 (phosphatidylethanolamine, n-C18:0) (periplasm)
   H2O + Phosphatidylethanolamine (dioctadecanoyl, n-C18:0) -> 1-Acyl-sn-glycero-3-phosphoethanolamine (n-C18:0) + H+ + Octadecanoate (n-C18:0)  (periplasm)

123. Lysophospholipase L1 (2-acylglycerophosphoethanolamine, n-C18:0) (periplasm)
   1-Acyl-sn-glycero-3-phosphoethanolamine (n-C18:0) + H2O -> Sn-Glycero-3-phosphoethanolamine + H+ + Octadecanoate (n-C18:0)  (periplasm)
   Genes: WP_066608972.1